AGORA2 Escherichia coli P02997067 6: Purine catabolism
Organism: Escherichia coli P02997067 6
15 reactions and 16 genes.

- 5-amino-1-(5-phospho-D-ribosyl)imidazole-4-carboxylate + H+ -> 5-amino-1-(5-phospho-D-ribosyl)imidazole + CO2 in the cytosol. 5aizc decarboxylase (EC 4.1.1.21), encoded by (ECP029970676_RS05050 and ECP029970676_RS05055) or ECP029970676_RS05050 or ECP029970676_RS05055. MetaNetX MNXR81638.
- Adenosine + H2O + H+ -> Inosine + Ammonium in the cytosol. Adenosine Deaminase (EC 3.5.4.4), encoded by ECP029970676_RS12185. Rhea 24411; KEGG R01560; MetaNetX MNXR95432.
- Inosine + phosphate <-> Hypoxanthine + alpha-D-Ribose 1-phosphate in the cytosol. Purine-Nucleoside Phosphorylase (Inosine) (EC 2.4.2.1, 2.4.2.15), encoded by ECP029970676_RS28005 or ECP029970676_RS16755. Rhea 27649; KEGG R01863; MetaNetX MNXR103347.
- Deoxyinosine + phosphate <-> 2-Deoxy-D-ribose 1-phosphate + Hypoxanthine in the cytosol. Purine-Nucleoside Phosphorylase (Deoxyinosine) (EC 2.4.2.1, 2.4.2.4), encoded by ECP029970676_RS28005 or ECP029970676_RS16755. Rhea 27753; KEGG R02748; MetaNetX MNXR103348.
- 2-deoxyadenosine + phosphate <-> 2-Deoxy-D-ribose 1-phosphate + Adenine in the cytosol. Purine-Nucleoside Phosphorylase (Deoxyadenosine) (EC 2.4.2.1), encoded by ECP029970676_RS28005 or ECP029970676_RS16755. Rhea 27745; KEGG R02557; MetaNetX MNXR103344.
- Deoxyguanosine + phosphate <-> 2-Deoxy-D-ribose 1-phosphate + Guanine in the cytosol. Purine-Nucleoside Phosphorylase (Deoxyguanosine) (EC 2.4.2.1, 2.4.2.4), encoded by ECP029970676_RS28005 or ECP029970676_RS16755. Rhea 27741; KEGG R01969; MetaNetX MNXR103346.
- Guanine + H2O + H+ -> Ammonium + Xanthine in the cytosol. Guanine Deaminase (EC 3.5.4.3), encoded by ECP029970676_RS19390. Rhea 14668; KEGG R01676; MetaNetX MNXR100464.
- Diphosphate + Xanthosine 5-phosphate <-> 5-Phospho-alpha-D-ribose 1-diphosphate + Xanthine in the cytosol. Xanthine phosphoribosyltransferase, reversible (EC 2.4.2.22, 2.4.2.8), encoded by ECP029970676_RS02930 or ECP029970676_RS03650. MetaNetX MNXR70076.
- H2O + NAD+ + Xanthine -> H+ + NADH + Urate in the cytosol. Xanthine:NAD+ Oxidoreductase (EC 1.17.1.4), encoded by ECP029970676_RS19305 and ECP029970676_RS19310 and ECP029970676_RS19315. MetaNetX MNXR5348.
- Guanosine + phosphate <-> Guanine + alpha-D-Ribose 1-phosphate in the cytosol. Purine-Nucleoside Phosphorylase (Guanosine) (EC 2.4.2.1, 2.4.2.15), encoded by ECP029970676_RS28005 or ECP029970676_RS16755. Rhea 13236; KEGG R02147; MetaNetX MNXR103345.
- Adenosine + H2O -> Adenine + D-ribose in the cytosol. adenosine hydrolase (EC 3.2.2.8), encoded by ECP029970676_RS15495 or ECP029970676_RS02445. MetaNetX MNXR68287.
- Allantoin + H2O -> allantoate + H+ in the cytosol. allantoinase (EC 3.5.2.5), encoded by ECP029970676_RS05000. MetaNetX MNXR81659.
- H2O + IMP -> Inosine + phosphate in the cytosol. 5-Nucleotidase (IMP) (EC 3.1.3.5, 3.1.3.99), encoded by ECP029970676_RS04830. Rhea 27721; KEGG R01126; MetaNetX MNXR102030.
- NAD+ + (-)-Ureidoglycolate -> H+ + NADH + Oxalureate in the cytosol. ureidoglycolate dehydrogenase (EC 1.1.1.154), encoded by ECP029970676_RS05025. MetaNetX MNXR5296.
- NADP+ + (-)-Ureidoglycolate <-> H+ + NADPH + Oxalureate in the cytosol. (S)-urdglyc[c]:nad[c]P+ oxidoreductase (EC 1.1.1.154), encoded by ECP029970676_RS05025. MetaNetX MNXR6856.

Genes: ECP029970676_RS05050, ECP029970676_RS05055, ECP029970676_RS12185, ECP029970676_RS15495, ECP029970676_RS02445, ECP029970676_RS05000, ECP029970676_RS19390, ECP029970676_RS04830, ECP029970676_RS28005, ECP029970676_RS16755, ECP029970676_RS05025, ECP029970676_RS02930, ECP029970676_RS03650, ECP029970676_RS19305, ECP029970676_RS19310, ECP029970676_RS19315